One subsystem of SRR9219961.asm1 (Gibbons-Lab/2021_microbiome_course_data), a genome-scale metabolic model of an organism or community that the file does not name: 12 reactions and 7 genes.
The model file names no subsystems; reactions are grouped by the subsystem or pathway that their identifiers have in BiGG, VMH, KEGG or MetaCyc, so a group may be only a fragment of its pathway.

1. 3-Methyl-2-oxopentanoate:lipoamide oxidoreductase(decarboxylating and acceptor-2-methylpropanoylating), EC 1.2.4.4
   (S)-3-Methyl-2-oxopentanoate + H+ + Lipoamide => S-(2-Methylbutanoyl)-dihydrolipoamide + CO2  (cytosol)
   Genes: k141_183_55 and k141_183_56

2. S-2-methylbutanoyl-CoA enzyme N6-dihydrolipoyllysine
   S-(2-Methylbutanoyl)-dihydrolipoamide + Coenzyme A <=> 2-Methylbutanoyl-CoA + Dihydrolipoamide  (cytosol)

3. 2-methylpropanoyl-CoA enzyme N6-dihydrolipoyllysine
   Dihydrolipoamide + Isobutyryl-CoA <=> S-(2-Methylpropanoyl)-dihydrolipoamide + Coenzyme A + H+  (cytosol)

4. BKDA2
   3-Methyl-2-oxobutanoate + Lipoamide => S-(2-Methylpropanoyl)-dihydrolipoamide + CO2  (cytosol)
   Genes: k141_183_55 and k141_183_56

5. Transport by Glut-5 Transporter into Extracellular Space
   D-Glucarate [extracellular space] <=> D-Glucarate [cytosol]

6. Glycerate kinase
   ATP + (R)-Glycerate => 3-Phospho-D-glycerate + ADP + H+  (cytosol)
   Genes: k141_181_49

7. Glycerophosphodiester phosphodiesterase (Glycerophosphocholine)
   Sn-Glycero-3-phosphocholine + H2O => Choline + Glycerol 3-phosphate + H+  (extracellular space)
   Genes: k141_217_4 or k141_81_4

8. Glycerophosphodiester phosphodiesterase (Glycerophosphoethanolamine)
   Glycerophosphoglycerol + H2O => Glycerol 3-phosphate + Glycerol + H+  (extracellular space)
   Genes: k141_217_4 or k141_81_4

9. Glycerophosphodiester phosphodiesterase (Glycerophosphoserine)
   Glycerophosphoserine + H2O => Glycerol 3-phosphate + H+ + L-Serine  (extracellular space)
   Genes: k141_217_4 or k141_81_4

10. Glycerophosphodiester phosphodiesterase (Glycerophosphoglycerol)
   Glycerophosphoglycerol [extracellular space] + H2O [cytosol] => Glycerol 3-phosphate [cytosol] + Glycerol [cytosol] + H+ [cytosol]
   Genes: k141_217_4 or k141_81_4

11. Glycerol kinase (reversible)
   ATP + Glycerol => ADP + Glycerol 3-phosphate + H+  (cytosol)
   Genes: k141_110_6

12. NAD diphosphatase, peroxisomal
   H2O + Nicotinamide adenine dinucleotide <=> AMP + NMN + 2 H+  (cytosol)
   Genes: k141_119_20

Genes: k141_183_55, k141_183_56, k141_181_49, k141_110_6, k141_217_4, k141_81_4, k141_119_20

Subsystem: Lipid Metabolism